Starch and sucrose metabolism in an organism or community that the file does not name
Subsystem of Automatically generated model for Zebrafish-Muscle-het - Zebrafish-Muscle-het (SimonLammmm/ad-pd-retinoid), a genome-scale metabolic model of an organism or community that the file does not name. It holds 14 reactions.
The model file names no subsystems; reactions are grouped by the subsystem or pathway that their identifiers have in BiGG, VMH, KEGG or MetaCyc, so a group may be only a fragment of its pathway.

1. UDP-glucose glucophosphohydrolase [cytosol], EC 3.6.1.45
   H2O + UDPglucose → D-Glucose 1-phosphate + UMP  (cytoplasm)
   KEGG R00287

2. sucrose alpha-glucohydrolase [plasma membrane], EC 3.2.1.20
   H2O + Sucrose → D-glucose + Beta-D-fructose  (extracellular space)
   KEGG R00802

3. ATP:D-fructose 6-phosphotransferase [mitochondrial outer membrane], EC 2.7.1.1
   ATP + Beta-D-fructose → ADP + Beta-D-Fructose 6-phosphate  (cytoplasm)
   KEGG R03920

4. alpha-amylase, extracellular (glygn2 -> glygn4)
   8 H2O + glycogen, structure 2 (glycogenin-1,6-{7[1,4-Glc], 4[1,4-Glc]}) → 8 D-glucose + glycogen, structure 4 (glycogenin-1,6-{2[1,4-Glc], [1,4-Glc]})  (extracellular space)

5. oligo-1,6-glucosidase (glygn4 -> glygn5) [extracellular], EC 3.2.1.10
   H2O + glycogen, structure 4 (glycogenin-1,6-{2[1,4-Glc], [1,4-Glc]}) → D-glucose + glycogen, structure 5 (glycogenin-2[1,4-Glc])  (extracellular space)

6. glucoamylase, extracellular (glygn5 -> malt)
   H2O + glycogen, structure 5 (glycogenin-2[1,4-Glc]) → Maltose + Tyr-194 of apo-glycogenin protein (primer for glycogen synthesis)  (extracellular space)

7. maltose glucohydrolase [plasma membrane], EC 3.2.1.20
   H2O + Maltose → 2 D-glucose  (extracellular space)
   KEGG R00028

8. maltose glucohydrolase [cytosol], EC 3.2.1.20
   H2O + Maltose → 2 D-glucose  (cytoplasm)
   KEGG R00028

9. glycogen debranching enzyme
   H2O + phosphorylase-limit dextrin (glycogenin-1,6{4[1,4-Glc], 4[1,4-Glc]}) → D-glucose + glycogen, structure 3 (glycogenin-7[1,4-Glc])  (cytoplasm)

10. glycogen phosphorylase (amyls -> glc-D)
   7 H2O + glycogen, structure 3 (glycogenin-7[1,4-Glc]) → 7 D-glucose + Tyr-194 of apo-glycogenin protein (primer for glycogen synthesis)  (cytoplasm)

11. glycogenin self-glucosylation
   8 UDPglucose + Tyr-194 of apo-glycogenin protein (primer for glycogen synthesis) → 8 UDP + 8 proton + primed glycogenin (glycogenin-8[1,4-Glc])  (cytoplasm)

12. glycogen synthase (ggn -> glygn1)
   3 UDPglucose + primed glycogenin (glycogenin-8[1,4-Glc]) → 3 UDP + 3 proton + glycogen, structure 1 (glycogenin-11[1,4-Glc])  (cytoplasm)

13. 1,4-alpha-glucan branching enzyme (glygn1 -> glygn2)
   glycogen, structure 1 (glycogenin-11[1,4-Glc]) → glycogen, structure 2 (glycogenin-1,6-{7[1,4-Glc], 4[1,4-Glc]})  (cytoplasm)

14. glycogen phosphorylase (glygn2 -> dxtrn)
   3 Phosphate + glycogen, structure 2 (glycogenin-1,6-{7[1,4-Glc], 4[1,4-Glc]}) → 3 D-Glucose 1-phosphate + phosphorylase-limit dextrin (glycogenin-1,6{4[1,4-Glc], 4[1,4-Glc]})  (cytoplasm)